Path2Models BMID000000141567: Chloroalkane and chloroalkene degradation
Organism: Burkholderia xenovorans (strain LB400)
14 reactions and 60 genes.
The model assigns no subsystems; reactions are grouped by the KEGG pathway of their KEGG reaction, so a group may be only a fragment of its pathway. Arrows are two-way because the pipeline did not curate directions.

1. reduced ferredoxin:acetylene oxidoreductase (ATP-hydrolysing) (MNXR10316_i), EC 1.18.6.1
   2 H(+) + reduced ferredoxin + H2O + ATP + acetylene <=> oxidized ferredoxin + ADP + phosphate + ethene  (intracellular)
   Genes: Bxe_B1437 or Bxe_B1465 or Bxe_B1466 or Bxe_B1467

2. R05237 (MNXR15975_i), EC 1.2.1.3
   H2O + trans-3-Chloroallyl aldehyde <=> 2 H(+) + 3-chloroacrylate  (intracellular)
   Genes: Bxe_A0172 or Bxe_A1826 or Bxe_A2720 or Bxe_A3401 or Bxe_A3599 or Bxe_A4441 or Bxe_B0305 or Bxe_B0975 or Bxe_B1006 or Bxe_B1400 or Bxe_B1418 or Bxe_B1492 or Bxe_B2149 or Bxe_B2260 or Bxe_B2578 or Bxe_B2718 or Bxe_C0773 or Bxe_C1164 or Bxe_C1274 or Bxe_C1357

3. R05238 (MNXR59811_i), EC 1.2.1.3
   H2O + cis-3-Chloroallyl aldehyde <=> 2 H(+) + cis-3-Chloroacrylic acid  (intracellular)
   Genes: Bxe_A0172 or Bxe_A1826 or Bxe_A2720 or Bxe_A3401 or Bxe_A3599 or Bxe_A4441 or Bxe_B0305 or Bxe_B0975 or Bxe_B1006 or Bxe_B1400 or Bxe_B1418 or Bxe_B1492 or Bxe_B2149 or Bxe_B2260 or Bxe_B2578 or Bxe_B2718 or Bxe_C0773 or Bxe_C1164 or Bxe_C1274 or Bxe_C1357

4. R09157 (MNXR18639_i), EC 3.8.1.-
   2 H2O + trichloroacetate <=> 4 H(+) + oxalate(2-) + 3 Cl(-)  (intracellular)
   Genes: Bxe_C0728

5. Chloroacetic acid halidohydrolase (MNXR9912_i), EC 3.8.1.10, 3.8.1.2, 3.8.1.3, 3.8.1.9
   H(+) + glycolate + Cl(-) <=> chloroacetate + H2O  (intracellular)
   Genes: Bxe_A4275 or Bxe_A0441 or Bxe_A1648 or Bxe_B1493 or Bxe_C0774 or MetaCyc_GJII_2879_MONOMER

6. Chloroacetaldehyde:NAD+ oxidoreductase (MNXR16009_i), EC 1.2.1.-, 1.2.1.3
   2 H(+) + NADH(2-) + chloroacetate <=> chloroacetaldehyde + H2O + NAD(+)  (intracellular)
   Genes: Bxe_A0172 or Bxe_A1826 or Bxe_A2720 or Bxe_A3401 or Bxe_A3599 or Bxe_A4441 or Bxe_B0305 or Bxe_B0975 or Bxe_B1006 or Bxe_B1400 or Bxe_B1418 or Bxe_B1492 or Bxe_B2149 or Bxe_B2260 or Bxe_B2578 or Bxe_B2718 or Bxe_C0773 or Bxe_C1164 or Bxe_C1274 or Bxe_C1357

7. 2-chloroethanol:cytochrome c oxidoreductase (MNXR59819_i), EC 1.1.2.8
   2 H(+) + chloroacetaldehyde + 2 ferrocytochrome c <=> 2 ferricytochrome c + 2-chloroethanol  (intracellular)
   Genes: Bxe_B0306

8. 2-chloroethanol:cytochrome c oxidoreductase (MNXR61041_i), EC 1.1.2.7
   2 H(+) + 2 a reduced cytochrome cL + chloroacetaldehyde <=> 2-chloroethanol + 2 Cytochrome cL  (intracellular)
   Genes: Bxe_B0306

9. R05351 (MNXR16035_i), EC 1.1.1.-
   H(+) + NADH(2-) + acetyl-CoA(4-) <=> CoA + oxirane + NAD(+)  (intracellular)
   Genes: Bxe_A0271 or Bxe_A1316 or Bxe_B0506 or Bxe_B0978

10. trans-3-Chloro-2-propene-1-ol:NAD+ oxidoreductase (MNXR15972_i), EC 1.1.1.1
   H(+) + NADH(2-) + trans-3-Chloroallyl aldehyde <=> 3-chloroprop-2-en-1-ol + NAD(+)  (intracellular)
   Genes: Bxe_A0713 or Bxe_A1730 or Bxe_A1844 or Bxe_A1872 or Bxe_B1066 or Bxe_B2357 or Bxe_B2518 or Bxe_C0527 or Bxe_C1266

11. cis-3-chloro-2-propene-1-ol:NAD+ oxidoreductase (MNXR15973_i), EC 1.1.1.1
   H(+) + NADH(2-) + cis-3-Chloroallyl aldehyde <=> cis-3-chloroprop-2-en-1-ol + NAD(+)  (intracellular)
   Genes: Bxe_A0713 or Bxe_A1730 or Bxe_A1844 or Bxe_A1872 or Bxe_B1066 or Bxe_B2357 or Bxe_B2518 or Bxe_C0527 or Bxe_C1266

12. Formaldehyde:NAD+ oxidoreductase (MNXR651_i), EC 1.2.1.22, 1.2.1.24, 1.2.1.3, 1.2.1.32, 1.2.1.46, 1.5.1.12
   H2O + formaldehyde + NAD(+) <=> 2 H(+) + NADH(2-) + formate  (intracellular)
   Genes: Bxe_B1589 or MetaCyc_GJII_7732_MONOMER or MetaCyc_GJII_6062_MONOMER

13. toluene dioxygenase (MNXR61048_i), EC 1.14.12.11
   5 H(+) + 2 formate + 3 Cl(-) + NAD(+) <=> H(+) + NADH(2-) + trichloroethene + 2 H2O + dioxygen  (intracellular)
   Genes: Bxe_A3552 or Bxe_A3557 or Bxe_A3591 or Bxe_B0173 or Bxe_B0185 or Bxe_B1110 or Bxe_B1111 or Bxe_C0579 or Bxe_C0951 or Bxe_C1118 or Bxe_C1193 or Bxe_C1194

14. toluene dioxygenase (MNXR61047_i), EC 1.14.12.11
   4 H(+) + 3 Cl(-) + glyoxylate + NAD(+) <=> H(+) + NADH(2-) + trichloroethene + H2O + dioxygen  (intracellular)
   Genes: Bxe_A3552 or Bxe_A3557 or Bxe_A3591 or Bxe_B0173 or Bxe_B0185 or Bxe_B1110 or Bxe_B1111 or Bxe_C0579 or Bxe_C0951 or Bxe_C1118 or Bxe_C1193 or Bxe_C1194